Selenocompound metabolism in Methylobacterium radiotolerans (strain ATCC 27329 / DSM 1819 / JCM 2831)
Subsystem of Path2Models BMID000000140767, a genome-scale metabolic model of Methylobacterium radiotolerans (strain ATCC 27329 / DSM 1819 / JCM 2831). It holds 14 reactions and 20 genes.
The model assigns no subsystems; reactions are grouped by the KEGG pathway of their KEGG reaction, so a group may be only a fragment of its pathway. Arrows are two-way because the pipeline did not curate directions.

reaction | equation | compartment | EC | gene rule | PMID
Hydrogen selenide:NADP+ oxidoreductase | 2 H(+) + 3 H2O + 3 NADP(+) + hydrogen selenide <=> 5 H(+) + selenous acid + 3 NADPH | intracellular | 1.8.1.2, 1.8.1.9 | trxB | -
R09367 | H(+) + selenous acid + 4 glutathione <=> glutathione disulfide(2-) + 3 H2O + selenodiglutathione(2-) | intracellular | - | - | -
ATP:selenide, water phosphotransferase | H2O + ATP + hydrogen selenide <=> H(+) + selenophosphate + AMP + phosphate | intracellular | 2.7.9.3 | selD or MetaCyc_GJB5_5456_MONOMER | -
selenophosphate:L-seryl-tRNASec selenium transferase | H(+) + phosphate + L-selenocysteinyl-tRNA(Sec) <=> selenophosphate + L-seryl-tRNA(Sec) | intracellular | 2.9.1.1 | selA or MetaCyc_GJB5_5203_MONOMER | -
L-selenocysteine selenide-lyase (L-alanine-forming) | H(+) + L-alanine zwitterion + an oxidized electron acceptor + hydrogen selenide <=> AH2 + L-selenocysteine zwitterion | intracellular | 4.4.1.16 | MRAD2831_RS35485 or MRAD2831_RS39015 or MetaCyc_GJB5_703_MONOMER or MetaCyc_GJB5_1437_MONOMER | -
O-phosphorylhomoserine:selenocysteine Se-(3-amino-3-carboxypropyl)transferase | H(+) + O-phosphonato-L-homoserine(2-) + L-selenocysteine zwitterion <=> H(+) + L-selenocystathionine + phosphate | intracellular | 2.5.1.-, 2.5.1.48 | metB or MRAD2831_RS57195 | -
O4-succinyl-L-homoserine:L-selenocysteine Se-(3-amino-3-carboxypropyl)transferase | H(+) + L-selenocystathionine + succinate(2-) <=> L-selenocysteine zwitterion + O-succinyl-L-homoserinate(1-) | intracellular | 2.5.1.48 | metB or MRAD2831_RS57195 | -
Selenocystathionine L-homocysteine-lyase (deaminating) | 2 H(+) + NH4(+) + pyruvate + selenohomocysteine <=> 2 H(+) + L-selenocystathionine + H2O | intracellular | 4.4.1.8 | metC or MetaCyc_GJB5_2187_MONOMER | -
ATP:selenate adenylyltransferase | 2 H(+) + selenic acid + ATP <=> 2 H(+) + diphosphate(3-) + adenosine 5'-phosphoselenate | intracellular | 2.7.7.4 | cysD or cysN or MetaCyc_GJB5_1806_MONOMER or MetaCyc_GJB5_1807_MONOMER | -
Selenomethionine:tRNAMet ligase (AMP-forming) | diphosphate(3-) + AMP + Sem-tRNA(Met) <=> L-selenomethionine + ATP + tRNA(Met) | intracellular | 6.1.1.10 | metG | -
Selenomethionine methanethiol-lyase (deaminating) | NH4(+) + 2-oxobutanoate + methylselenol <=> L-selenomethionine + H2O | intracellular | 4.4.1.1, 4.4.1.11 | MRAD2831_RS48030 | -
5-methyltetrahydropteroyltri-L-glutamate:L-selenohomocysteine Se-methyltransferase | 5 H(+) + L-selenomethionine + tetrahydropteroyltri-L-glutamate(4-) <=> 5 H(+) + selenohomocysteine + 5-methyltetrahydropteroyltri-L-glutamate(4-) | intracellular | 2.1.1.13, 2.1.1.14 | metH | -
Se-methyl-L-selenocysteine methaneselenol-lyase (deaminating; pyruvate-forming) | H2O + Se-methyl-L-selenocysteine zwitterion <=> NH4(+) + pyruvate + methylselenol | intracellular | 4.4.1.16 | MRAD2831_RS35485 or MRAD2831_RS39015 | -
methaneselenol:NADP+ oxidoreductase | 2 H2O + 2 NADP(+) + methylselenol <=> 2 H(+) + Methylselenic acid + 2 NADPH | intracellular | 1.8.1.9 | trxB | -